AGORA2 Bacillus cereus ATCC 10987: Pyrimidine catabolism
Organism: Bacillus cereus ATCC 10987
19 reactions and 32 genes.

- 2-Deoxy-5-hydroxymethylcytidine-5-diphosphate + ATP <-> 2-Deoxy-5-hydroxymethylcytidine-5-triphosphate + ADP in the cytosol. ATP:2-deoxy-5-hydroxymethylcytidine-5-diphosphate phosphotransferase, encoded by WP_000415885.1.
- dCTP + 2 H2O -> dUMP + Ammonium + Diphosphate in the cytosol. dCTP aminohydrolase (dUMP-forming), encoded by BCE_RS13955 or WP_001086296.1 or WP_000942286.1 or BCE_RS20990 or WP_000358527.1 or BCE_RS09790 or WP_000021274.1. MetaNetX MNXR93919.
- dUMP + H2O -> Deoxyuridine + phosphate in the cytosol. 5-Nucleotidase (dUMP) (EC 3.1.3.5, 3.1.3.89), encoded by BCE_RS15185 or BCE_RS19980. Rhea 29358; KEGG R02102; MetaNetX MNXR102028.
- (S)-dihydroorotate + NAD+ -> H+ + NADH + Orotate in the cytosol. NAD dependent dihydoorotic acid dehydrogenase, encoded by 222523.6.3756_11.peg or 222523.6.3757_10.peg.
- 5,6-dihydrouracil + H2O -> N-carbamoyl-beta-alaninate + H+ in the cytosol. Dihydropyrimidinase (5, 6-Dihydrouracil) (EC 3.5.2.2), encoded by BCE_RS16540 or BCE_RS12520 or BCE_RS11115 or BCE_RS11255. Rhea 16124; KEGG R02269; MetaNetX MNXR97432.
- dUTP + H2O -> dUMP + H+ + Diphosphate in the cytosol. DUTP Diphosphatase (EC 3.6.1.-, 3.6.1.23, 3.6.1.9), encoded by WP_001104277.1 or BCE_RS07535 or WP_000010575.1 or WP_000796248.1 or BCE_RS03915 or BCE_RS13240 or WP_001110136.1. Rhea 10251; KEGG R02100; MetaNetX MNXR97822.
- H2O + UMP -> phosphate + Uridine in the cytosol. 5-Nucleotidase (UMP) (EC 3.1.3.5), encoded by BCE_RS15185 or BCE_RS19980. Rhea 29362; KEGG R00963; MetaNetX MNXR102032.
- phosphate + Uridine <-> alpha-D-Ribose 1-phosphate + uracil in the cytosol. Pyrimidine-Nucleoside Phosphorylase (Uracil) (EC 2.4.2.2, 2.4.2.3), encoded by BCE_RS09785 or WP_001243085.1 or WP_001983022.1 or BCE_RS19905. Rhea 24391; KEGG R01876; MetaNetX MNXR103377.
- cytosine + alpha-D-Ribose 1-phosphate <-> Cytidine + phosphate in the cytosol. pyrimidine nucleoside phosphorylase cytosine (EC 2.4.2.2), encoded by BCE_RS19905 or WP_001243085.1 or BCE_RS09785 or WP_001983022.1. MetaNetX MNXR4547.
- Cytidine + H2O + H+ -> Ammonium + Uridine in the cytosol. Cytidine Deaminase (EC 3.5.4.5), encoded by (WP_000358527.1 or WP_000021274.1 or BCE_RS09790 or WP_000942286.1 or WP_001086296.1 or BCE_RS13955 or BCE_RS20990) or BCE_RS20385. Rhea 16072; KEGG R01878; MetaNetX MNXR97039.
- CMP + H2O -> Cytidine + phosphate in the cytosol. 5-Nucleotidase (CMP) (EC 3.1.3.5, 3.1.3.91), encoded by BCE_RS15185 or BCE_RS19980. Rhea 29370; KEGG R00511; MetaNetX MNXR102034.
- dTMP + H2O -> phosphate + Thymidine in the cytosol. 5-Nucleotidase (dTMP) (EC 3.1.3.35, 3.1.3.5, 3.1.3.89), encoded by BCE_RS15185 or BCE_RS19980. Rhea 11083; KEGG R01569; MetaNetX MNXR102035.
- 5,6-dihydrouracil + NAD+ -> H+ + NADH + uracil in the cytosol. 5, 6-Dihydrouracil:NAD+ Oxidoreductase (EC 1.3.1.1), encoded by WP_001228145.1 or BCE_RS14450. MetaNetX MNXR5810.
- H+ + NADH + Thymine -> 5,6-dihydrothymine + NAD+ in the cytosol. 5, 6-Dihydrothymine:NAD+ Oxidoreductase (EC 1.3.1.1), encoded by WP_001228145.1 or BCE_RS14450. KEGG R01414; MetaNetX MNXR105323.
- 5,6-dihydrothymine + H2O -> 3-Ureidoisobutyrate + H+ in the cytosol. Dihydropyrimidinase (Dihydrothymine) (EC 3.5.2.2), encoded by BCE_RS11255 or BCE_RS12520 or BCE_RS11115 or BCE_RS16540. MetaNetX MNXR97433.
- dCMP + H2O + H+ -> dUMP + Ammonium in the cytosol. dCMP deaminase irreversible, encoded by BCE_RS21120.
- Deoxycytidine + H2O + H+ -> Deoxyuridine + Ammonium in the cytosol. Deoxycytidine Deaminase (EC 3.5.4.5), encoded by (BCE_RS20990 or WP_001086296.1 or WP_000942286.1 or BCE_RS13955 or WP_000021274.1 or BCE_RS09790 or WP_000358527.1) or BCE_RS20385. Rhea 13436; KEGG R02485; MetaNetX MNXR97207.
- dCMP + H2O -> Deoxycytidine + phosphate in the cytosol. 5-Nucleotidase (dCMP) (EC 3.1.3.5, 3.1.3.89), encoded by BCE_RS19980 or BCE_RS15185. Rhea 29366; KEGG R01664; MetaNetX MNXR102033.
- ATP + Deoxycytidine -> ADP + dCMP + H+ in the cytosol. ATP:Deoxycitidine 5-Phosphotransferase (EC 2.7.1.74), encoded by WP_001053585.1. MetaNetX MNXR1459.

Genes: WP_000415885.1, WP_000358527.1, WP_000021274.1, BCE_RS09790, WP_000942286.1, WP_001086296.1, BCE_RS13955, BCE_RS20990, BCE_RS20385, BCE_RS21120, 222523.6.3756_11.peg, 222523.6.3757_10.peg, BCE_RS16540, BCE_RS12520, BCE_RS11115, BCE_RS11255, WP_001104277.1, BCE_RS07535, WP_000010575.1, WP_000796248.1, BCE_RS03915, BCE_RS13240, WP_001110136.1, BCE_RS15185, BCE_RS19980, BCE_RS19905, WP_001243085.1, BCE_RS09785, WP_001983022.1, WP_001228145.1, BCE_RS14450, WP_001053585.1